SRR9220133.asm1 (Gibbons-Lab/2021_microbiome_course_data): Anaplerotic Reactions
Organism: an organism or community that the file does not name
8 reactions and 11 genes.
The model file names no subsystems; reactions are grouped by the subsystem or pathway that their identifiers have in BiGG, VMH, KEGG or MetaCyc, so a group may be only a fragment of its pathway.

reaction | equation | compartment | EC | gene rule | PMID
ICL: Isocitrate lyase | Isocitrate => Glyoxylate + Succinate | cytosol | 4.1.3.1 | k141_120_131 | -
MALS: Malate synthase | Acetyl-CoA + Glyoxylate + H2O => CoA + H+ + L-Malate | cytosol | 2.3.3.9 | k141_120_132 or k141_139_3 | -
ME1: Malic enzyme (NAD) | L-Malate + NAD+ => CO2 + NADH + Pyruvate | cytosol | 1.1.1.38, 1.1.1.39 | k141_22_4 or k141_82_180 | -
ME2: Malic enzyme (NADP) | L-Malate + NADP+ => CO2 + NADPH + Pyruvate | cytosol | 1.1.1.40 | k141_22_4 or k141_82_180 | -
PPA: Inorganic diphosphatase | H2O + Diphosphate => H+ + 2 Phosphate | cytosol | 3.6.1.1 | k141_44_125 or k141_44_87 or k141_78_89 or k141_82_221 | -
PPA2: Inorganic triphosphatase | H2O + Inorganic triphosphate => H+ + Phosphate + Diphosphate | cytosol | 3.6.1.25 | k141_44_87 or k141_82_221 | -
PPC: Phosphoenolpyruvate carboxylase | CO2 + H2O + Phosphoenolpyruvate => H+ + Oxaloacetate + Phosphate | cytosol | 4.1.1.31 | k141_8_28 | -
PPCK: Phosphoenolpyruvate carboxykinase | ATP + Oxaloacetate => ADP + CO2 + Phosphoenolpyruvate | cytosol | 4.1.1.49 | k141_49_60 | -